One subsystem of Model Exported from COBRA Toolbox (emilpaulitz/PCM), a genome-scale metabolic model of Arabidopsis thaliana: 10 reactions and 10 genes.

1. 1-(5-phospho-D-ribosyl)-ATP:diphosphate phospho-alpha-D-ribosyl-transferase, EC 2.4.2.17
   Diphosphate, Pyrophosphate + 1-(5-Phospho-D-ribosyl)-ATP <-> Adenosine 5-triphosphate + 6 H+, proton + 5-Phosphoribosyl 1-pyrophosphate  (chloroplast)
   Genes: lcl_NC_053043.1_prot_XP_039686127.1_62 or lcl_NC_053043.1_prot_XP_039686128.1_61 or lcl_NC_053045.1_prot_XP_003610300.1_6513

2. L-histidinol:NAD+ oxidoreductase, EC 1.1.1.23
   NAD+ + L-histidinol <-> NADH + H+, proton + L-histidinal  (chloroplast)
   Genes: lcl_NC_053043.1_prot_XP_003594553.1_1434

3. 5-Amino-2-oxopentanoate:2-oxoglutarate aminotransferase, EC 2.6.1.9
   alpha-Ketoglutarate, 2-Oxoglutarate + H+, proton + L-Histidinol phosphate <-> Glutamate + 3-(Imidazol-4-yl)-2-oxopropyl phosphate  (chloroplast)

4. L-histidinal:NAD+ oxidoreductase, EC 1.1.1.23
   H2O, water + NAD+ + L-histidinal -> NADH + H+, proton + L-Histidine  (chloroplast)
   Genes: lcl_NC_053043.1_prot_XP_003594553.1_1434

5. L-histidinol-phosphate phosphohydrolase, EC 3.1.3.15
   H2O, water + L-Histidinol phosphate -> Orthophosphate + 2 H+, proton + L-histidinol  (chloroplast)

6. D-erythro-1-(Imidazol-4-yl)glycerol 3-phosphate hydro-lyase, EC 4.2.1.19
   D-erythro-1-(Imidazol-4-yl)glycerol 3-phosphate -> H2O, water + 3-(Imidazol-4-yl)-2-oxopropyl phosphate  (chloroplast)
   Genes: LOC25485215 or lcl_NC_053042.1_prot_XP_013469848.1_5349

7. Phosphoribosyl-ATP pyrophosphohydrolase, EC 3.6.1.31
   H2O, water + 1-(5-Phospho-D-ribosyl)-ATP -> Diphosphate, Pyrophosphate + 3 H+, proton + Phosphoribosyl-AMP  (chloroplast)

8. 1-(5-phospho-D-ribosyl)-AMP 1,6-hydrolase, EC 3.5.4.19
   H2O, water + Phosphoribosyl-AMP -> 5-(5-Phospho-D-ribosylaminoformimino)-1-(5-phosphoribosyl)-imidazole-4-carboxamide  (chloroplast)

9. N-(5'-phospho-D-ribosylformimino)-5-amino-1- (5''-phospho-D-ribosyl)-4-imidazolecarboxamide ketol-isomerase;, EC 5.3.1.16
   5-(5-Phospho-D-ribosylaminoformimino)-1-(5-phosphoribosyl)-imidazole-4-carboxamide -> N-(5'-Phospho-D-1'-ribulosylformimino)-5-amino-1-(5''-phospho-D-ribosyl)-4-imidazolecarboxamide  (chloroplast)
   Genes: LOC11441829 or lcl_NC_053043.1_prot_XP_003593687.1_594

10. 5-[(5-phospho-1-deoxy-D-ribulos-1-ylamino)methylideneamino]-1-(5-phospho-beta-D-ribosyl)imidazole-4-carboxamide D-erythro-1-(imidazol-4-yl)glycerol 3-phosphate-lyase (L-glutamine-hydrolysing; 5-amino-1-(5-phospho-beta-D-ribosyl)imidazole-4-carboxamide-forming), EC 4.3.2.10
   Glutamine + N-(5'-Phospho-D-1'-ribulosylformimino)-5-amino-1-(5''-phospho-D-ribosyl)-4-imidazolecarboxamide -> Glutamate + 3 H+, proton + D-erythro-1-(Imidazol-4-yl)glycerol 3-phosphate + 5-amino-1-(5-phospho-D-ribosyl)imidazole-4-carboxamide  (chloroplast)
   Genes: lcl_NC_053044.1_prot_XP_013459818.1_1759 or lcl_NC_053044.1_prot_XP_013459819.1_1758

Genes: lcl_NC_053043.1_prot_XP_039686127.1_62, lcl_NC_053043.1_prot_XP_039686128.1_61, lcl_NC_053045.1_prot_XP_003610300.1_6513, lcl_NC_053043.1_prot_XP_003594553.1_1434, LOC25485215, lcl_NC_053042.1_prot_XP_013469848.1_5349, lcl_NC_053044.1_prot_XP_013459818.1_1759, lcl_NC_053044.1_prot_XP_013459819.1_1758, LOC11441829, lcl_NC_053043.1_prot_XP_003593687.1_594

Subsystem: MetaCyc:L-histidine biosynthesis